Pantothenate and CoA biosynthesis in an organism or community that the file does not name
Subsystem of 1496.2357.PATRIC.KEGGprot.bhi (csbl/cdifficile_diet_interactions), a genome-scale metabolic model of an organism or community that the file does not name. It holds 14 reactions and 13 genes.
The model file names no subsystems; reactions are grouped by the subsystem or pathway that their identifiers have in BiGG, VMH, KEGG or MetaCyc, so a group may be only a fragment of its pathway.
The model names genes by KEGG entries, such as cdf:CD630_15660. These are probably homologs, not this organism's own genes.

- 2 Pyruvate + H+ => ALCTT + CO2 in the cytosol. Acetolactate Synthase (EC 2.2.1.6), encoded by cdf:CD630_15660.
- NADPH + H+ + ALCTT <=> NADP + 2,3-Dihydroxy-isovalerate in the cytosol. 2,3-Dihydroxy-3-Methylbutanoate:Nadp+ Oxidoreductase (Isomerizing) (EC 1.1.1.86), encoded by cdc:CD196_1436.
- 2,3-Dihydroxy-isovalerate => 3-Methyl-2-oxobutanoate + H2O in the cytosol. 2,3-Dihydroxy-3-methylbutanoate hydro-lyase (EC 4.2.1.9), encoded by cdf:CD630_20140.
- H2O + 3-Methyl-2-oxobutanoate + 5-10-Methylenetetrahydrofolate <=> 2-Dehydropantoate + Tetrahydrofolate in the cytosol. 3-CH3-2-OXOBUTANOATE-OH-CH3-XFER-RXN (EC 2.1.2.11), encoded by cdf:CD630_15130.
- NADP + Pantoate <=> NADPH + H+ + 2-Dehydropantoate in the cytosol. (R)-Pantoate:NADP+ 2-oxidoreductase (EC 1.1.1.169), encoded by cdf:CD630_01880.
- apo-ACP + CoA <=> Adenosine 3-5-bisphosphate + ACP in the cytosol. CoA:apo-[acyl-carrier-protein] pantetheinephosphotransferase (EC 2.7.8.-, 2.7.8.7), encoded by cdf:CD630_34660 or ahg:AHOG_18560.
- Pantetheine + ATP <=> Phosphopantetheine + ADP + H+ in the cytosol. ATP:pantothenate 4'-phosphotransferase (EC 2.7.1.33, 2.7.1.34), encoded by cdc:CD196_3346.
- ATP + Phosphopantetheine => PPi + Dephospho-CoA in the cytosol. Pantetheine-Phosphate Adenylyltransferase (EC 2.7.7.3), encoded by cdf:CD630_25580.
- ATP + Dephospho-CoA => ADP + CoA + H+ in the cytosol. Dephospho-Coa Kinase (EC 2.7.1.24), encoded by cdf:CD630_11290 or svi:Svir_25920.
- N-Pantothenoylcysteine + ATP <=> ADP + H+ + (R)-4'-Phosphopantothenoyl-L-cysteine in the cytosol. ATP:pantothenate 4'-phosphotransferase (EC 2.7.1.33), encoded by cdc:CD196_3346.
- (R)-4'-Phosphopantothenoyl-L-cysteine + H+ => Phosphopantetheine + CO2 in the cytosol. N-[(R)-4'-Phosphopantothenoyl]-L-cysteine carboxy-lyase (EC 4.1.1.36), encoded by gac:GACE_1883 or cdf:CD630_25870.
- PAN [extracellular] + H2O [cytosol] + ATP [cytosol] => ADP [cytosol] + Phosphate [cytosol] + H+ [cytosol] + PAN [cytosol]. ATP:pantothenate 4-phosphotransferase, no gene assigned.
- ATP + PAN <=> ADP + H+ + 4-phosphopantothenate in the cytosol. ATP:pantothenate 4'-phosphotransferase (EC 2.7.1.33), encoded by cdc:CD196_3346.
- 4-phosphopantothenate + CTP + L-Cysteine => PPi + CMP + 2 H+ + (R)-4'-Phosphopantothenoyl-L-cysteine in the cytosol. (R)-4'-Phosphopantothenate:L-Cysteine Ligase (EC 6.3.2.5), encoded by gac:GACE_1883 or cdf:CD630_25870.